Lactobacillus iners LactinV 03V1-b (Tjmoutinho/Lactobacillus): Chloroalkane and chloroalkene degradation
Organism: Lactobacillus iners
3 reactions and 2 genes.
The model file names no subsystems; reactions are grouped by the subsystem or pathway that their identifiers have in BiGG, VMH, KEGG or MetaCyc, so a group may be only a fragment of its pathway.

reaction | equation | compartment | EC | gene rule | PMID
trans-3-Chloro-2-propene-1-ol:NAD+ oxidoreductase | NAD + trans-3-Chloro-2-propene-1-ol ⇌ NADH + H+ + 3-Chloroallyl aldehyde | cytosol | 1.1.1.1 | 879298_._3_._peg_._1088 | -
cis-3-Chloro-2-propene-1-ol:NAD+ oxidoreductase | NAD + cis-3-Chloro-2-propene-1-ol ⇌ NADH + H+ + cis-3-Chloroallyl aldehyde | cytosol | 1.1.1.1 | 879298_._3_._peg_._1088 | -
dichloromethane chloride-lyase (adding H2O; chloride-hydrolysing; formaldehyde-forming) | H2O + Dichloromethane ⇌ Formaldehyde + 2 H+ + 2 Cl- | cytosol | 4.5.1.3 | 879298_._3_._peg_._1114 | -

Genes: 879298_._3_._peg_._1088, 879298_._3_._peg_._1114